Path2Models BMID000000141640: Aflatoxin biosynthesis
Organism: Serratia symbiotica str. 'Cinara cedri'
1 reaction and 4 genes.
The model assigns no subsystems; reactions are grouped by the KEGG pathway of their KEGG reaction, so a group may be only a fragment of its pathway. Arrows are two-way because the pipeline did not curate directions.

1. Acetyl-CoA:carbon-dioxide ligase (ADP-forming), EC 6.4.1.2
   H(+) + malonyl-CoA(5-) + ADP + phosphate ⇌ acetyl-CoA(4-) + ATP + bicarbonate  (intracellular)
   Genes: SCc_220 or SCc_493 or SCc_737 or SCc_738